Complex alcohol metabolism in Saccharomyces cerevisiae S288C
Subsystem of The Consensus Genome-Scale Metabolic Model of Yeast (hongzhonglu/digital_cell_course), a genome-scale metabolic model of Saccharomyces cerevisiae S288C. It holds 10 reactions and 12 genes.

- 3-methyl-2-oxobutanoate + H+ → CO2 + isobutyraldehyde in the cytoplasm. 3-methyl-2-oxobutanoate decarboxylase (EC 4.1.1.-, 4.1.1.1, 4.1.1.43, 4.1.1.74), encoded by PDC6 [YGR087C] or PDC1 [YLR044C] or PDC5 [YLR134W]. PMID 12902239.
- H+ + isobutyraldehyde + NADH → isobutanol + NAD in the cytoplasm. aldehyde dehydrogenase (isobutyl alcohol, NAD) (EC 1.1.1.-, 1.1.1.1, 1.1.1.284), encoded by ADH5 [YBR145W] or SFA1 [YDL168W] or ADH1 [YOL086C]. PMID 12702265.
- (S)-3-methyl-2-oxopentanoate + H+ → 2-methylbutanal + CO2 in the cytoplasm. 3-methyl-2-oxopentanoate decarboxylase (EC 4.1.1.-, 4.1.1.1, 4.1.1.43, 4.1.1.74), encoded by THI3 [YDL080C] or PDC6 [YGR087C] or PDC1 [YLR044C] or PDC5 [YLR134W]. PMID 12902239.
- 2-methylbutanal + H+ + NADH → 2-methylbutanol + NAD in the cytoplasm. aldehyde dehydrogenase (2-methylbutanol, NAD) (EC 1.1.1.-, 1.1.1.1, 1.1.1.284), encoded by ADH5 [YBR145W] or SFA1 [YDL168W] or ADH1 [YOL086C]. PMID 12702265.
- 2-methylbutanal + H+ + NADPH → 2-methylbutanol + NADP(+) in the cytoplasm. aldehyde dehydrogenase (2-methylbutanol, NADP) (EC 1.1.1.-, 1.1.1.2), encoded by ADH7 [YCR105W] or YPR1 [YDR368W] or ADH6 [YMR318C]. PMID 12210903, 12423374.
- 4-methyl-2-oxopentanoate + H+ → 3-methylbutanal + CO2 in the cytoplasm. 4-methyl-2-oxopentanoate decarboxylase (EC 4.1.1.-), encoded by THI3 [YDL080C]. PMID 12902239. MetaNetX ID curated (PR #220)
- 3-methylbutanal + H+ + NADH → isoamylol + NAD in the cytoplasm. aldehyde dehydrogenase (isoamyl alcohol, NAD) (EC 1.1.1.-, 1.1.1.1, 1.1.1.284), encoded by ADH5 [YBR145W] or SFA1 [YDL168W] or ADH1 [YOL086C]. PMID 12702265. MetaNetX ID curated (PR #220)
- 2-methylbutanal + H+ + NADH → 2-methylbutanol + NAD in the mitochondrion. aldehyde dehydrogenase (2-methylbutanol, NAD) (EC 1.1.1.1), encoded by ADH4 [YGL256W] or ADH3 [YMR083W]. PMID 12499363.
- 3-methylbutanal + H+ + NADH → isoamylol + NAD in the mitochondrion. aldehyde dehydrogenase (isoamyl alcohol, NAD) (EC 1.1.1.1), encoded by ADH4 [YGL256W] or ADH3 [YMR083W]. PMID 12499363. MetaNetX ID curated (PR #220)
- H+ + isobutyraldehyde + NADH → isobutanol + NAD in the mitochondrion. aldehyde dehydrogenase (isobutyl alcohol, NAD) (EC 1.1.1.1), encoded by ADH4 [YGL256W] or ADH3 [YMR083W]. PMID 12499363.

Genes: PDC6, PDC1, PDC5, THI3, ADH5, SFA1, ADH1, ADH4, ADH3, ADH7, YPR1, ADH6